263.91 (emmamglass/Bacterial_Pathogens_GENRE_Database): Glutathione metabolism
Organism: Francisella tularensis
11 reactions and 15 genes.
The model file names no subsystems; reactions are grouped by the subsystem or pathway that their identifiers have in BiGG, VMH, KEGG or MetaCyc, so a group may be only a fragment of its pathway.
The model names genes by KEGG entries, such as fth:FTH_0498. These are probably homologs, not this organism's own genes.

1. S-adenosylmethioninamine:cadaverine 3-aminopropyltransferase, EC 2.5.1.16
   Cadaverine + S-Adenosylmethioninamine <-> Aminopropylcadaverine + H+ + 5-Methylthioadenosine  (cytosol)
   Genes: fth:FTH_0498

2. (5-Glutamyl)-peptide:amino-acid 5-glutamyltransferase, EC 2.3.2.2
   R-S-Glutathione + H2O <-> R-S-Cysteinylglycine + L-Glutamate  (cytosol)
   Genes: fth:FTH_0767

3. Gamma-Glutamylcysteine Synthetase, EC 6.3.2.2
   ATP + L-Glutamate + L-Cysteine -> gamma-Glutamylcysteine + ADP + Phosphate + H+  (cytosol)
   Genes: fre:Franean1_2292 or ftl:FTL_1304

4. Glutathione Synthase, EC 6.3.2.3
   ATP + Glycine + gamma-Glutamylcysteine -> ADP + Phosphate + GSH + H+  (cytosol)
   Genes: ftu:FTT_0926

5. GLUTATHIONE PEROXIDASE 6, EC 1.11.1.9
   H2O2 + 2 GSH -> 2 H2O + Oxidized glutathione  (cytosol)
   Genes: ftd:AS84_1844 or ftl:FTL_1383

6. Glutathione Reductase (Nadph), EC 1.6.4.2, 1.8.1.7
   NADPH + H+ + Oxidized glutathione <-> NADP + 2 GSH  (cytosol)
   Genes: ftw:FTW_0853 or ftu:FTT_0955c

7. Glutathione:L-Amino-Acid 5-Glutamyltransferase, EC 2.3.2.2
   GSH + L-Amino acid <-> (5-L-Glutamyl)-L-amino acid + Cys-Gly  (cytosol)
   Genes: fth:FTH_0767

8. L-cysteinylglycine dipeptidase, EC 3.4.11.1, 3.4.11.2, 3.4.11.23
   Cys-Gly + H2O <-> Glycine + L-Cysteine  (cytosol)
   Genes: ftu:FTT_1318c or ftu:FTT_1793c or fto:X557_05735 or fha:CDV26_11670 or fth:FTH_1873

9. Cytosol Aminopeptidase, EC 3.4.11.1, 3.4.11.2, 3.4.11.23
   R-S-Cysteinylglycine + H2O <-> R-S-Alanine + Glycine  (cytosol)
   Genes: ftu:FTT_1318c or ftu:FTT_1793c or fto:X557_05735 or fha:CDV26_11670 or fth:FTH_1873

10. Glutathione Gamma-Glutamylaminopeptidase, EC 2.3.2.2, 3.4.19.13
   H2O + GSH <-> L-Glutamate + Cys-Gly  (cytosol)
   Genes: fth:FTH_0767

11. Isocitrate Dehydrogenase (Nadp+), EC 1.1.1.42
   NADP + Isocitrate -> NADPH + CO2 + 2-Oxoglutarate  (cytosol)
   Genes: fto:X557_03125